Geraniol degradation in Faucicola osloensis
Subsystem of 34062.3 (emmamglass/ProbioticsAndWomensHealth), a genome-scale metabolic model of Faucicola osloensis. It holds 5 reactions and 9 genes.
The model file names no subsystems; reactions are grouped by the subsystem or pathway that their identifiers have in BiGG, VMH, KEGG or MetaCyc, so a group may be only a fragment of its pathway.
The model names genes by KEGG entries, such as mos:AXE82_04820. These are probably homologs, not this organism's own genes.

- (2E)-5-Methylhexa-2,4-dienoyl-CoA + H2O <-> 3-Hydroxy-5-methylhex-4-enoyl-CoA in the cytosol. 3-hydroxy-5-methylhex-4-enoyl-CoA hydro-lyase (EC 4.2.1.-, 4.2.1.17), encoded by mos:AXE82_04820 or mcht:MCHIJ_42380 or aqs:DKK66_17195 or pspg:AK823_06965 or mos:AXE82_04480 or mos:AXE82_04785.
- NAD + 3-Hydroxy-5-methylhex-4-enoyl-CoA <-> 5-Methyl-3-oxo-4-hexenoyl-CoA + NADH + H+ in the cytosol. 3-hydroxy-5-methylhex-4-enoyl-CoA:NAD+ oxidoreductase (EC 1.1.1.35), encoded by mos:AXE82_09430 or mos:AXE82_04480 or mos:AXE82_04785.
- 5-Methyl-3-oxo-4-hexenoyl-CoA + CoA <-> Acetyl-CoA + Dimethylacryloyl-CoA in the cytosol. 3-methylcrotonyl-CoA:acetyl-CoA C-acyltransferase (EC 2.3.1.-, 2.3.1.16), encoded by mos:AXE82_04475.
- 7-Methyl-3-oxo-6-octenoyl-CoA + CoA <-> 5-Methylhex-4-enoyl-CoA + Acetyl-CoA in the cytosol. 7-methyl-3-oxo-6-octenoyl-CoA:acetyl-CoA C-acyltransferase (EC 2.3.1.-, 2.3.1.16), encoded by mos:AXE82_04475.
- 3-Hydroxy-3-(4-methylpent-3-en-1-yl)glutaryl-CoA <-> 7-Methyl-3-oxo-6-octenoyl-CoA + Acetate in the cytosol. 3-Hydroxy-3-(4-Methylpent-3-En-1-Yl)Glutaryl-Coa Acetate-Lyase (7-Methyl-3-Oxooct-6-Enoyl-Coa-Forming) (EC 4.1.3.26, 4.1.3.4), encoded by mos:AXE82_07680.

Genes: mos:AXE82_04820, mcht:MCHIJ_42380, aqs:DKK66_17195, pspg:AK823_06965, mos:AXE82_04480, mos:AXE82_04785, mos:AXE82_04475, mos:AXE82_09430, mos:AXE82_07680